Generated from BioCyc Pathway/Genome Database (bernardnguyen/RetSynth): dimethyl sulfide degradation II (oxidation)
Organism: an organism or community that the file does not name
5 reactions and 10 genes.

1. dimethylsulfide hydroxylase (RXN-9766)
   dimethyl sulfide + oxygen + NADPH + H+ -> dimethyl sulfoxide + H2O + NADP+  (CCO-CYTOSOL)
   Genes: (G-14835) or (G-10878 and G-10881 and G-10880 and G-10879 and G-10877)

2. dimethylsulfoxide hydroxylase (RXN-9767)
   dimethyl sulfoxide + oxygen + NADPH + H+ -> dimethyl sulfone + H2O + NADP+  (CCO-CYTOSOL)
   Genes: G-10878 and G-10881 and G-10880 and G-10879 and G-10877

3. RXN-14709
   dimethyl sulfone + oxygen + FMNH2 -> H2O + methanesulfinate + formaldehyde + FMN + 2 H+  (CCO-CYTOSOL)
   Genes: (G-10882) or (Pfl01_2879)

4. RXN-14710
   methanesulfinate + oxygen + FMNH2 -> methanesulfonate + H2O + FMN + H+  (CCO-CYTOSOL)

5. FMNH2-dependent monooxygenase (methanesulfonate) (RXN-18086)
   methanesulfonate + oxygen + FMNH2 -> formaldehyde + sulfite + FMN + H2O + 2 H+  (CCO-CYTOSOL)
   Genes: (G-10883) or (b0935)

Genes: G-10883, b0935, G-10878, G-10881, G-10880, G-10879, G-10877, G-10882, Pfl01_2879, G-14835